EMBL GEMs Moraxella catarrhalis BBH18: Cysteine Metabolism
Organism: Moraxella catarrhalis BBH18
11 reactions and 14 genes.
The model file names no subsystems; reactions are grouped by the subsystem or pathway that their identifiers have in BiGG, VMH, KEGG or MetaCyc, so a group may be only a fragment of its pathway.

1. Alanyl aminopeptidase (cys-gly) (AMPTASECG), EC 3.4.13.18
   Cys-Gly + H2O => L-Cysteine + Glycine  (cytosol)
   Genes: DQN50_RS02880 [WP_003665735_1] or WP_003668718.1 or WP_013108103.1 or WP_013108252.1

2. Cysteine desulfurase (CYSDSF)
   L-Cysteine => L-Alanine + Sulfur  (cytosol)
   Genes: DQN50_RS02880 [WP_003665735_1]

3. Sulfate adenyltransferase (SADT2), EC 2.7.7.4
   ATP + GTP + H2O + Sulfate => Adenosine 5'-phosphosulfate + GDP + Phosphate + Diphosphate  (cytosol)
   Genes: tuf [WP_003656211_1] or (cysD [WP_003661064_1] and WP_004461190.1)

4. Adenylyl-sulfate kinase (ADSK), EC 2.7.1.25
   Adenosine 5'-phosphosulfate + ATP => ADP + H+ + 3'-Phosphoadenylyl sulfate  (cytosol)
   Genes: DQN50_RS06120 [WP_013108073_1] or (cysD [WP_003661064_1] and WP_004461190.1)

5. Phosphoadenylyl-sulfate reductase (thioredoxin) (PAPSR), EC 1.8.4.8
   3'-Phosphoadenylyl sulfate + Reduced thioredoxin => 2 H+ + Adenosine 3',5'-bisphosphate + Sulfite + Oxidized thioredoxin  (cytosol)
   Genes: trxA [WP_003657354_1]

6. 3',5'-bisphosphate nucleotidase (BPNT), EC 3.1.3.7
   H2O + Adenosine 3',5'-bisphosphate => AMP + Phosphate  (cytosol)

7. Phosphoadenylyl-sulfate reductase (glutaredoxin) (PAPSR2), EC 1.8.4.8
   Glutaredoxin (reduced) + 3'-Phosphoadenylyl sulfate => Glutaredoxin (oxidized) + 2 H+ + Adenosine 3',5'-bisphosphate + Sulfite  (cytosol)
   Genes: WP_003669145.1 or WP_013108065.1

8. Serine O-acetyltransferase (SERAT), EC 2.3.1.30
   Acetyl-CoA + L-Serine <=> O-Acetyl-L-serine + CoA  (cytosol)
   Genes: cysE [WP_003660178_1]

9. Cysteine synthase (CYSS), EC 2.5.1.65
   O-Acetyl-L-serine + Hydrogen sulfide => Acetate + L-Cysteine + H+  (cytosol)
   Genes: cysM [WP_003656842_1] or WP_013108259.1

10. O-acetyl-L-serine sulfhydrylase (SLCYSS), EC 2.5.1.47
   O-Acetyl-L-serine + Thiosulfate => Acetate + S-Sulfo-L-cysteine  (cytosol)
   Genes: cysM [WP_003656842_1]

11. S-sulfo-L-cysteine sulfite lyase (SCYSSL)
   2 Reduced glutathione + S-Sulfo-L-cysteine => L-Cysteine + Oxidized glutathione + H+ + Sulfite  (cytosol)